One subsystem of iCBI665_v2 (TrinhLab/ctherm-gem), a genome-scale metabolic model of an organism or community that the file does not name: 8 reactions and 12 genes.
The model file names no subsystems; reactions are grouped by the subsystem or pathway that their identifiers have in BiGG, VMH, KEGG or MetaCyc, so a group may be only a fragment of its pathway.

- H+ + Pretyrosine => H2O + CO2 + L-Phenylalanine in the cytosol_0. L arogenate hydro lyase decarboxylating L phenylalanine forming (EC 4.2.1.51, 4.2.1.91), encoded by CLO1313_RS14905_CDS_1.
- 5-O--1-Carboxyvinyl-3-phosphoshikimate => Phosphate + Chorismate in the cytosol_0. 5 O 1 Carboxyvinyl 3 phosphoshikimate phosphate lyase chorismate forming (EC 4.2.3.5), encoded by CLO1313_RS07535_CDS_1.
- H2O + Phosphoenolpyruvate + D-Erythrose4-phosphate => Phosphate + DAHP in the cytosol_0. Phosphoenolpyruvate D erythrose 4 phosphate C 1 carboxyvinyltransferase phosphate hydrolysing 2 carboxy 2 oxoethyl forming (EC 2.5.1.54), encoded by CLO1313_RS12505_CDS_1 or CLO1313_RS06795_CDS_1.
- L-Serine + Indoleglycerol phosphate => H2O + L-Tryptophan + Glyceraldehyde3-phosphate in the cytosol_0. L serine hydro lyase adding 1 C indol 3 ylglycerol 3 phosphate L tryptophan and glyceraldehyde 3 phosphate forming (EC 4.2.1.20), encoded by CLO1313_RS04305_CDS_1 or CLO1313_RS04300_CDS_1 or CLO1313_RS05330_CDS_1.
- 5-Dehydroquinate <=> H2O + 3-Dehydroshikimate in the cytosol_0. 3 Dehydroquinate hydro lyase (EC 4.2.1.10), encoded by CLO1313_RS06945_CDS_1.
- NADPH + H+ + 3-Dehydroshikimate => NADP + Shikimate in the cytosol_0. Shikimate NADP plus 3 oxidoreductase (EC 1.1.1.25, 1.1.1.282), encoded by CLO1313_RS06920_CDS_1.
- ATP + Shikimate => ADP + H+ + 3-phosphoshikimate in the cytosol_0. ATP shikimate 3 phosphotransferase (EC 2.7.1.71), encoded by CLO1313_RS00360_CDS_1 or CLO1313_RS07540_CDS_1.
- N-5-phosphoribosyl-anthranilate <=> 1-(2-carboxyphenylamino)-1-deoxyribulose 5-phosphate in the cytosol_0. N 5 Phospho beta D ribosylanthranilate ketol isomerase (EC 5.3.1.24), encoded by CLO1313_RS06835_CDS_1.

Subsystem: Phenylalanine, tyrosine and tryptophan biosynthesis